Glutamate metabolism in an organism or community that the file does not name
Subsystem of iRH830_sap_KO_aspta.smbl (St659/SodalisFBAEvolution), a genome-scale metabolic model of an organism or community that the file does not name. It holds 4 reactions.
The model file names no subsystems; reactions are grouped by the subsystem or pathway that their identifiers have in BiGG, VMH, KEGG or MetaCyc, so a group may be only a fragment of its pathway.

reaction | equation | compartment | EC | gene rule | PMID
Glutamine synthetase | ATP C10H12N5O13P3 + L-Glutamate + Ammonium → ADP C10H12N5O10P2 + L-Glutamine + H+ + Phosphate | cytosol | 6.3.1.2 | - | -
Glutaminase | L-Glutamine + H2O → L-Glutamate + Ammonium | cytosol | 1.4.1.13, 1.4.7.1, 3.5.1.2 | - | -
Glutamate dehydrogenase (NADP) | L-Glutamate + H2O + Nicotinamide adenine dinucleotide phosphate ⇌ 2-Oxoglutarate + H+ + Nicotinamide adenine dinucleotide phosphate - reduced + Ammonium | cytosol | 1.4.1.13, 1.4.1.3, 1.4.1.4 | - | -
Glutamate synthase (NADPH) | 2-Oxoglutarate + L-Glutamine + H+ + Nicotinamide adenine dinucleotide phosphate - reduced → 2 L-Glutamate + Nicotinamide adenine dinucleotide phosphate | cytosol | 1.4.1.13 | - | -